Glycolysis / Gluconeogenesis - Flavobacterium sp. CFS9
KEGG pathway flq00010
Organism: Flavobacterium sp. CFS9 (Prokaryotes > Bacteria > Bacteroidota > Flavobacterium)
Derived from the reference map by orthology, which does not show that the pathway is active here.
Only part of this genome's gene assignments is listed here.
Class: Metabolism > Carbohydrate metabolism

Glycolysis is the process of converting glucose into pyruvate and generating small amounts of ATP (energy) and NADH (reducing power). It is a central pathway that produces important precursor metabolites: six-carbon compounds of glucose-6P and fructose-6P and three-carbon compounds of glycerone-P, glyceraldehyde-3P, glycerate-3P, phosphoenolpyruvate, and pyruvate. Acetyl-CoA, another important precursor metabolite, is produced by oxidative decarboxylation of pyruvate. When the enzyme genes of this pathway are examined in completely sequenced genomes, the reaction steps of three-carbon compounds from glycerone-P to pyruvate form a conserved core module, which is found in almost all organisms and which sometimes contains operon structures in bacterial genomes. Gluconeogenesis is a synthesis pathway of glucose from noncarbohydrate precursors. It is essentially a reversal of glycolysis with minor variations of alternative paths.

## Glycolysis (Embden-Meyerhof pathway), glucose => pyruvate (module M00001, complete in this genome)
(1) alpha-D-Glucose => alpha-D-Glucose 6-phosphate. Reaction R01786 or R02189 or R09085.
(2) alpha-D-Glucose 6-phosphate <=> D-Fructose 6-phosphate (R13199, EC 5.3.1.9). Catalysed by glucose-6-phosphate isomerase: pgi (CFS9_13580).
(3) D-Fructose 6-phosphate => D-Fructose 1,6-bisphosphate. ATP + D-Fructose 6-phosphate <=> ADP + D-Fructose 1,6-bisphosphate (R00756, EC 2.7.1.11). Catalysed by 6-phosphofructokinase 1: pfkA (CFS9_01160).
(4) D-Fructose 1,6-bisphosphate <=> Glycerone phosphate + D-Glyceraldehyde 3-phosphate. Reaction R01068.
(5) Glycerone phosphate <=> D-Glyceraldehyde 3-phosphate. D-Glyceraldehyde 3-phosphate <=> Glycerone phosphate (R01015, EC 5.3.1.1). Catalysed by triosephosphate isomerase (TIM): tpiA (CFS9_32660).
(6) D-Glyceraldehyde 3-phosphate <=> 3-Phospho-D-glyceroyl phosphate. D-Glyceraldehyde 3-phosphate + Orthophosphate + NAD+ <=> 3-Phospho-D-glyceroyl phosphate + NADH + H+ (R01061, EC 1.2.1.12). Catalysed by glyceraldehyde 3-phosphate dehydrogenase (phosphorylating): gap_1 (CFS9_01150), CFS9_06560, gap_2 (CFS9_08370).
(7) 3-Phospho-D-glyceroyl phosphate <=> 3-Phospho-D-glycerate. Reaction R01512.
(8) 3-Phospho-D-glycerate <=> 2-Phospho-D-glycerate. 2-Phospho-D-glycerate <=> 3-Phospho-D-glycerate (R01518, EC 5.4.2.12). Catalysed by 2,3-bisphosphoglycerate-independent phosphoglycerate mutase: gpmI (CFS9_23390).
(9) 2-Phospho-D-glycerate <=> Phosphoenolpyruvate. Reaction R00658.
(10) Phosphoenolpyruvate => Pyruvate. ATP + Pyruvate <=> ADP + Phosphoenolpyruvate (R00200, EC 2.7.1.40). Catalysed by pyruvate kinase: pyk (CFS9_17130).

## Gluconeogenesis, oxaloacetate => fructose-6P (module M00003, complete in this genome)
(1) Oxaloacetate => Phosphoenolpyruvate. ATP + Oxaloacetate <=> ADP + Phosphoenolpyruvate + CO2 (R00341, EC 4.1.1.49). Catalysed by phosphoenolpyruvate carboxykinase (ATP): pckA (CFS9_19160).
(2) Phosphoenolpyruvate <=> 2-Phospho-D-glycerate. Reaction R00658.
(3) 2-Phospho-D-glycerate <=> 3-Phospho-D-glycerate. Reaction R01518 (gpmI), as in step 8 of module M00001.
(4) 3-Phospho-D-glycerate <=> 3-Phospho-D-glyceroyl phosphate. Reaction R01512.
(5) 3-Phospho-D-glyceroyl phosphate <=> D-Glyceraldehyde 3-phosphate. Reaction R01061 (gap_1, CFS9_06560, gap_2), as in step 6 of module M00001.
(6) D-Glyceraldehyde 3-phosphate <=> Glycerone phosphate. Reaction R01015 (tpiA), as in step 5 of module M00001.
(7) Glycerone phosphate + D-Glyceraldehyde 3-phosphate <=> D-Fructose 1,6-bisphosphate. Reaction R01068.
(8) D-Fructose 1,6-bisphosphate => D-Fructose 6-phosphate. D-Fructose 1,6-bisphosphate + H2O <=> D-Fructose 6-phosphate + Orthophosphate (R00762, EC 3.1.3.11). Catalysed by fructose-1,6-bisphosphatase I: fbp (CFS9_11340).

## Further reactions
* Pyruvate + Thiamin diphosphate => 2-(alpha-Hydroxyethyl)thiamine diphosphate. Pyruvate + Thiamin diphosphate <=> 2-(alpha-Hydroxyethyl)thiamine diphosphate + CO2 (R00014, EC 1.2.4.1). Catalysed by pyruvate dehydrogenase E1 component subunit alpha: pdhA (CFS9_21050).
* 2-(alpha-Hydroxyethyl)thiamine diphosphate + Enzyme N6-(lipoyl)lysine <=> [Dihydrolipoyllysine-residue acetyltransferase] S-acetyldihydrolipoyllysine + Thiamin diphosphate (R03270, EC 1.2.4.1). Catalysed by pyruvate dehydrogenase E1 component subunit alpha: pdhA.
* Enzyme N6-(dihydrolipoyl)lysine <=> Enzyme N6-(lipoyl)lysine. Enzyme N6-(dihydrolipoyl)lysine + NAD+ <=> Enzyme N6-(lipoyl)lysine + NADH + H+ (R07618, EC 1.8.1.4). Catalysed by dihydrolipoyl dehydrogenase: lpdA_1 (CFS9_01750), lpdA_2 (CFS9_27150).
* alpha-D-Glucose 6-phosphate <=> beta-D-Glucose 6-phosphate (R02739, EC 5.3.1.9). Catalysed by glucose-6-phosphate isomerase: pgi.
* alpha-D-Glucose 6-phosphate <=> beta-D-Fructose 6-phosphate (R02740, EC 5.3.1.9). Catalysed by glucose-6-phosphate isomerase: pgi.
* Acetate => Acetyl-CoA. ATP + Acetate + CoA <=> AMP + Diphosphate + Acetyl-CoA (R00235, EC 6.2.1.1). Catalysed by acetyl-CoA synthetase: acs (CFS9_35880).
* Acetaldehyde <=> Acetate. Acetaldehyde + NAD+ + H2O <=> Acetate + NADH + H+ (R00710, EC 1.2.1.3). Catalysed by aldehyde dehydrogenase (NAD+): CFS9_02090.
* D-Glucose 1-phosphate <=> alpha-D-Glucose 6-phosphate (R00959, EC 5.4.2.2). Catalysed by phosphoglucomutase: CFS9_07460.

## Modules complete in this genome
* Gluconeogenesis, oxaloacetate => fructose-6P (M00003)
* Glycolysis (Embden-Meyerhof pathway), glucose => pyruvate (M00001)
